A KEGG organism pathway
Organism: Allobosea sp. F3-2 (Prokaryotes > Bacteria > Alphaproteobacteria > Allobosea)
The steps and any description are KEGG's general ones. This genome's genes are matched to them by orthology.

Reaction sequence 1 (genes listed for only part of it):
Step 1: L-Lysine => 5-Aminopentanamide. Reaction R00449. No gene is listed for this step.
Step 2: 5-Aminopentanamide => 5-Aminopentanoate. Reaction R02273. No gene is listed for this step.
Step 3: 5-Aminopentanoate <=> 5-Oxopentanoate. 5-Aminopentanoate + 2-Oxoglutarate <=> 5-Oxopentanoate + L-Glutamate (R02274, EC 2.6.1.48). Catalysed by 4-aminobutyrate aminotransferase / (S)-3-amino-2-methylpropionate transaminase / 5-aminovalerate transaminase: FQV39_04270.
Step 4: 5-Oxopentanoate <=> Glutarate. 5-Oxopentanoate + NAD+ + H2O <=> Glutarate + NADH + H+ (R02401, EC 1.2.1.20). Catalysed by succinate-semialdehyde dehydrogenase / glutarate-semialdehyde dehydrogenase: FQV39_29105, FQV39_29920, FQV39_21990, FQV39_23300, FQV39_24890, FQV39_09935, FQV39_09945.
Step 5: Glutarate + 2-Oxoglutarate => (S)-2-Hydroxyglutarate + Succinate. Reaction R12216. No gene is listed for this step.
Step 6: (S)-2-Hydroxyglutarate => 2-Oxoglutarate. Reaction R12217. No gene is listed for this step.
Step 7: From the product of step 4: Glutarate => Glutaryl-CoA. Glutarate + Succinyl-CoA <=> Glutaryl-CoA + Succinate (R13035, EC 2.8.3.-). Catalysed by glutaryl-CoA transferase: FQV39_13140.
Step 8: Glutaryl-CoA => Crotonoyl-CoA. Glutaryl-CoA + Electron-transferring flavoprotein <=> Crotonoyl-CoA + Reduced electron-transferring flavoprotein + CO2 (R02488, EC 1.3.8.6). Catalysed by glutaryl-CoA dehydrogenase: FQV39_13135.
Step 9: Crotonoyl-CoA => (S)-3-Hydroxybutanoyl-CoA. (S)-3-Hydroxybutanoyl-CoA <=> Crotonoyl-CoA + H2O (R03026, EC 4.2.1.17). Catalysed by enoyl-CoA hydratase: FQV39_18495; 3-hydroxyacyl-CoA dehydrogenase / enoyl-CoA hydratase / 3-hydroxybutyryl-CoA epimerase: FQV39_12600.
Step 10: (S)-3-Hydroxybutanoyl-CoA <=> Acetoacetyl-CoA. (S)-3-Hydroxybutanoyl-CoA + NAD+ <=> Acetoacetyl-CoA + NADH + H+ (R01975, EC 1.1.1.35). Catalysed by 3-hydroxyacyl-CoA dehydrogenase / enoyl-CoA hydratase / 3-hydroxybutyryl-CoA epimerase: FQV39_12600.
Step 11: Acetoacetyl-CoA => Acetyl-CoA. 2 Acetyl-CoA <=> CoA + Acetoacetyl-CoA (R00238, EC 2.3.1.9). Catalysed by acetyl-CoA C-acetyltransferase: FQV39_25135, FQV39_12605, FQV39_17350, FQV39_32810.

Further reactions:
- L-Lysine <=> D-Lysine (R00460, EC 5.1.1.10). Catalysed by amino-acid racemase: FQV39_28420.
- D-Lysine <=> 6-Amino-2-oxohexanoate (R13034). Catalysed by D-lysine oxidase: FQV39_00285, FQV39_24720.
- Delta1-Piperideine-2-carboxylate => L-Pipecolate. L-Pipecolate + NADP+ <=> Delta1-Piperideine-2-carboxylate + NADPH + H+ (R02203, EC 1.5.1.21). Catalysed by delta1-piperideine-2-carboxylate reductase: FQV39_32665.
- L-2-Aminoadipate 6-semialdehyde <=> L-2-Aminoadipate (R13037). Catalysed by L-aminoadipate-semialdehyde dehydrogenase: FQV39_13130.
- (R)-2-Hydroxyglutarate <=> 2-Oxoglutarate (R13036, EC 1.1.-.-). Catalysed by (R)-2-hydroxyglutarate dehydrogenase: FQV39_10780.
- [Dihydrolipoyllysine-residue succinyltransferase] S-glutaryldihydrolipoyllysine => Glutaryl-CoA. Glutaryl-CoA + Enzyme N6-(dihydrolipoyl)lysine <=> CoA + [Dihydrolipoyllysine-residue succinyltransferase] S-glutaryldihydrolipoyllysine (R02571, EC 2.3.1.61). Catalysed by 2-oxoglutarate dehydrogenase E2 component (dihydrolipoamide succinyltransferase): odhB (FQV39_25455).
- Enzyme N6-(dihydrolipoyl)lysine => Enzyme N6-(lipoyl)lysine. Enzyme N6-(dihydrolipoyl)lysine + NAD+ <=> Enzyme N6-(lipoyl)lysine + NADH + H+ (R07618, EC 1.8.1.4). Catalysed by dihydrolipoyl dehydrogenase: FQV39_25475, lpdA (FQV39_03160), lpdA (FQV39_16000).
- L-Lysine <=> (3S)-3,6-Diaminohexanoate (R00461, EC 5.4.3.2). Catalysed by lysine 2,3-aminomutase: FQV39_13945.
- (S)-5-Amino-3-oxohexanoic acid => Acetoacetate + L-3-Aminobutyryl-CoA. (S)-5-Amino-3-oxohexanoic acid + Acetyl-CoA <=> L-3-Aminobutyryl-CoA + Acetoacetate (R10564, EC 2.3.1.247). Catalysed by 3-keto-5-aminohexanoate cleavage enzyme: FQV39_13465, FQV39_25640.
- D-Lysine <=> 6-Amino-2-oxohexanoate. D-Lysine + 2-Oxo acid <=> 6-Amino-2-oxohexanoate + D-Amino acid (R02851, EC 2.6.1.21). Catalysed by D-alanine transaminase: FQV39_11190.
- L-Hydroxylysine => 5-Phosphooxy-L-lysine. GTP + L-Hydroxylysine <=> GDP + 5-Phosphooxy-L-lysine (R03378, EC 2.7.1.81). Catalysed by hydroxylysine kinase: FQV39_29835.
- 4-Trimethylammoniobutanal => 4-Trimethylammoniobutanoate. 4-Trimethylammoniobutanal + NAD+ + H2O <=> 4-Trimethylammoniobutanoate + NADH + H+ (R03283, EC 1.2.1.3). Catalysed by aldehyde dehydrogenase (NAD+): FQV39_31250, FQV39_23310, FQV39_15105, FQV39_08840, FQV39_15975, FQV39_05435, FQV39_31145.

The pathway described above: Lysine degradation - Allobosea sp. F3-2
KEGG pathway bof00310
Class: Metabolism > Amino acid metabolism
